Ascorbate and aldarate metabolism in Salmonella enterica subsp enterica serovar Montevideo str 413180
Subsystem of AGORA2 Salmonella enterica subsp enterica serovar Montevideo str 413180, a genome-scale metabolic model of Salmonella enterica subsp enterica serovar Montevideo str 413180, version 2.01. It holds 8 reactions and 13 genes.

reaction | equation | compartment | EC | gene rule | PMID
2-Dehydro-3-deoxy-L-arabinonate hydro-lyase | 2-Dehydro-3-deoxy-L-pentonate -> 2,5-Dioxopentanoate + H2O | cytosol | 4.2.1.43 | QX48_RS15065 or WP_000048160.1 | -
L-ascorbate 6-phosphate lactonase | L-ascorbate-6-phosphate + H2O -> 3-keto-L-gulonate-6-phosphate + H+ | cytosol | 3.1.1.- | QX48_RS16070 | -
galactarate dehydratase | D-Galactarate -> 5-Dehydro-4-deoxy-D-glucarate + H2O | cytosol | 4.2.1.42 | (WP_000739135.1 or QX48_RS06860) or (WP_000822141.1 or QX48_RS10360) | -
5-dehydro-4-deoxyglucarate aldolase | 5-Dehydro-4-deoxy-D-glucarate -> 2-Hydroxy-3-oxopropanoate + Pyruvate | cytosol | 4.1.2.20 | QX48_RS06855 | -
2-dehydro-3-deoxyglucarate aldolase (EC 4.1.2.20) | 2-Hydroxy-3-oxopropanoate + Pyruvate <-> 2-Dehydro-3-deoxy-D-glucarate | cytosol | 4.1.2.20 | QX48_RS06855 | -
glucarate dehydratase | D-glucarate(2-) -> 5-Dehydro-4-deoxy-D-glucarate + H2O | cytosol | 4.2.1.40 | (WP_071585770.1 or WP_000107113.1 or QX48_RS12285) or WP_000282953.1 | -
D-glucarate hydro-lyase | D-glucarate(2-) -> 2-Dehydro-3-deoxy-D-glucarate + H2O | cytosol | 4.2.1.40 | (QX48_RS12285 or WP_000107113.1 or WP_071585770.1) or WP_000282953.1 | -
L-Gulono-1,4-lactone lactonohydrolase | L-gulono-1,4-lactone + H2O <-> L-gulonate + H+ | cytosol | - | WP_000560525.1 | -

Genes: QX48_RS15065, WP_000048160.1, QX48_RS06855, QX48_RS16070, WP_000739135.1, QX48_RS06860, WP_000822141.1, QX48_RS10360, WP_071585770.1, WP_000107113.1, QX48_RS12285, WP_000282953.1, WP_000560525.1